Thiamine metabolism in Providencia rustigianii DSM 4541
Subsystem of AGORA 1.03 Providencia rustigianii DSM 4541, a genome-scale metabolic model of Providencia rustigianii DSM 4541. It holds 9 reactions and 20 genes.

1. 4-amino-5-hydroxymethyl-2-methylpyrimidine synthetase (AHMMPS)
   5-amino-1-(5-phospho-D-ribosyl)imidazole + Water => 4-Amino-5-hydroxymethyl-2-methylpyrimidine + glycolaldehyde + 0.5 O2 + hydrogenphosphate  (cytosol)
   Genes: 500637.6.peg.1421 or 500637.6.peg.4934

2. hydroxymethylpyrimidine kinase (ATP) (HMPK1), EC 2.7.1.49
   4-Amino-5-hydroxymethyl-2-methylpyrimidine + ATP => 4-Amino-2-methyl-5-phosphomethylpyrimidine + ADP + proton  (cytosol)
   Genes: 500637.6.peg.1879 or 500637.6.peg.5670

3. phosphomethylpyrimidine kinase (PMPK), EC 2.7.4.7
   4-Amino-2-methyl-5-phosphomethylpyrimidine + ATP => 2-Methyl-4-amino-5-hydroxymethylpyrimidine diphosphate + ADP  (cytosol)
   Genes: 500637.6.peg.1879 or 500637.6.peg.5670

4. thiamine-phosphate diphosphorylase (TMPPP), EC 2.5.1.3
   2-Methyl-4-amino-5-hydroxymethylpyrimidine diphosphate + 4-Methyl-5-(2-phosphoethyl)-thiazole + proton => Diphosphate + Thiamin monophosphate  (cytosol)
   Genes: 500637.6.peg.1420 or 500637.6.peg.4935

5. thiamine-phosphate kinase (TMPK), EC 2.7.4.16
   ATP + Thiamin monophosphate => ADP + Thiamine diphosphate  (cytosol)
   Genes: 500637.6.peg.439 or 500637.6.peg.6651

6. 4-amino-2-methyl-5-phosphomethylpyrimidine synthetase (AMPMS2)
   5-amino-1-(5-phospho-D-ribosyl)imidazole + Water + Nicotinamide adenine dinucleotide => 4-Amino-2-methyl-5-phosphomethylpyrimidine + 2 Formate + 3 proton + Nicotinamide adenine dinucleotide - reduced  (cytosol)
   Genes: 500637.6.peg.1421 or 500637.6.peg.4934

7. hydroxyethylthiazole kinase (HETZK), EC 2.7.1.50
   4-Methyl-5-(2-hydroxyethyl)-thiazole + ATP => 4-Methyl-5-(2-phosphoethyl)-thiazole + ADP + proton  (cytosol)
   Genes: 500637.6.peg.61 or 500637.6.peg.7021

8. thiazole phosphate synthesis (THZPSN)
   ATP + L-cysteine + 1-deoxy-D-xylulose 5-phosphate + L-tyrosine => 4-Hydroxy-benzyl alcohol + 4-Methyl-5-(2-phosphoethyl)-thiazole + L-alanine + AMP + carbon dioxide + Water + proton + Diphosphate  (cytosol)
   Genes: (500637.6.peg.1416 and 500637.6.peg.1417 and 500637.6.peg.1418 and 500637.6.peg.1419) or (500637.6.peg.4936 and 500637.6.peg.4937 and 500637.6.peg.4938 and 500637.6.peg.4939)

9. thiamine kinase (TMK), EC 2.7.1.89
   ATP + Thiamin => ADP + proton + Thiamin monophosphate  (cytosol)
   Genes: 500637.6.peg.1828 or 500637.6.peg.5720

Genes: 500637.6.peg.1421, 500637.6.peg.4934, 500637.6.peg.61, 500637.6.peg.7021, 500637.6.peg.1879, 500637.6.peg.5670, 500637.6.peg.1416, 500637.6.peg.1417, 500637.6.peg.1418, 500637.6.peg.1419, 500637.6.peg.4936, 500637.6.peg.4937, 500637.6.peg.4938, 500637.6.peg.4939, 500637.6.peg.1828, 500637.6.peg.5720, 500637.6.peg.439, 500637.6.peg.6651, 500637.6.peg.1420, 500637.6.peg.4935